1262959.0 (lanl/friendlyNets): Nicotinate and nicotinamide metabolism
Organism: Ruminococcus sp. CAG:488
8 reactions and 5 genes.
The model file names no subsystems; reactions are grouped by the subsystem or pathway that their identifiers have in BiGG, VMH, KEGG or MetaCyc, so a group may be only a fragment of its pathway.

reaction | equation | compartment | EC | gene rule | PMID
Nicotinamide-D-ribonucleotide amidohydrolase | Nicotinamide ribonucleotide + H2O <-> Nicotinate ribonucleotide + NH3 | cytosol | 3.5.1.42 | CDA19368.1 | -
Nicotinate D-ribonucleotide:diphosphate phosphoribosyltransferase | PPi + Nicotinate ribonucleotide <-> PRPP + Niacin | cytosol | 2.4.2.11 | CDA19560.1 | -
nicotinic acid mononucleotide pyrophosphorylase | Niacin + H2O + ATP + PRPP -> ADP + Phosphate + PPi + H+ + Nicotinate ribonucleotide | cytosol | 2.4.2.11, 6.3.4.21 | CDA19560.1 | -
Nicotinate D-ribonucleoside:orthophosphate ribosyltransferase | Nicotinate D-ribonucleoside + Phosphate <-> H+ + Niacin + Ribose 1-phosphate | cytosol | 2.4.2.1 | CDA19462.1 | -
N-Ribosylnicotinamide:orthophosphate ribosyltransferase | N-Ribosylnicotinamide + Phosphate <-> Nicotinamide + H+ + Ribose 1-phosphate | cytosol | 2.4.2.1 | CDA19462.1 | -
ATP:NAD+ 2'-phosphotransferase | ATP + NAD -> NADP + ADP + H+ | cytosol | 2.7.1.23 | CDA19594.1 | -
deamido-NAD+:ammonia ligase (AMP-forming) | Deamido-NAD + ATP + NH3 -> NAD + PPi + AMP + 2 H+ | cytosol | 6.3.1.5, 6.3.5.1 | CDA18954.1 | -
NADP+ 2'-phosphohydrolase | H2O + NADP -> NAD + Phosphate | cytosol | 3.1.3.-, 3.1.3.2 | - | -